Escherichia_29 (cgj-tang/MAMBO_MCMC_run): Glycerolipid metabolism
Organism: Escherichia coli MS 115-1
3 reactions and 9 genes.
The model file names no subsystems; reactions are grouped by the subsystem or pathway that their identifiers have in BiGG, VMH, KEGG or MetaCyc, so a group may be only a fragment of its pathway.

- NAD + Glycerol <-> NADH + H+ + Glycerone in the cytosol_0. glycerol NAD 2 oxidoreductase (EC 1.1.1.6), encoded by ((fig|749537.3.peg.816) or (fig|749537.3.peg.3951) or (fig|749537.3.peg.2417)) or ((fig|749537.3.peg.2417) or (fig|749537.3.peg.3951) or (fig|749537.3.peg.816)).
- ATP + Glycerol <-> ADP + H+ + Glycerol-3-phosphate in the cytosol_0. ATP:glycerol 3-phosphotransferase (EC 2.7.1.30), encoded by fig|749537.3.peg.2650.
- NAD + Glycerol <-> NADH + H+ + D-Glyceraldehyde in the cytosol_0. Glycerol:NAD+ oxidoreductase (EC 1.1.1.-, 1.1.1.1, 1.1.1.21), encoded by (fig|749537.3.peg.237) or (fig|749537.3.peg.3929) or (fig|749537.3.peg.3288) or (fig|749537.3.peg.2518) or (fig|749537.3.peg.790).